Pathway: Metabolic pathways - Xenorhabdus poinarii (part 8 of 8)
KEGG pathway xpo01100
Organism: Xenorhabdus poinarii (Prokaryotes > Bacteria > Enterobacteria > Xenorhabdus)
Projected from a reference pathway through KEGG orthologs, so not all of it need apply to this organism.

[Further reactions]
  Peptide <=> L-Proline. Peptide + H2O <=> L-Proline + Peptide (R00135, EC 3.4.11.5). Catalysed by proline iminopeptidase: pip (XPG1_1514).
  Pyridoxal <=> Pyridoxal phosphate. Pyridoxal phosphate + H2O <=> Pyridoxal + Orthophosphate (R00173, EC 3.1.3.74). Catalysed by pyridoxal phosphatase: ybhA (XPG1_2328); sugar-phosphatase / pyridoxal phosphatase: XPG1_3448.
  4-Hydroxy-2-oxoglutarate <=> Glyoxylate. 4-Hydroxy-2-oxoglutarate <=> Pyruvate + Glyoxylate (R00470, EC 4.1.3.42). Catalysed by 2-dehydro-3-deoxyphosphogluconate aldolase / (4S)-4-hydroxy-2-oxoglutarate aldolase: eda.
  L-Asparagine <=> L-Aspartate. ATP + L-Aspartate + Ammonia <=> AMP + Diphosphate + L-Asparagine (R00483, EC 6.3.1.1). Catalysed by aspartate--ammonia ligase: asnA (XPG1_0027).
  L-Asparagine <=> L-Aspartate. L-Asparagine + H2O <=> L-Aspartate + Ammonia (R00485, EC 3.5.1.1). Catalysed by L-asparaginase: ansA (XPG1_1632), ansB (XPG1_2206).
  ITP <=> IDP. ITP + H2O <=> IDP + Orthophosphate (R00719, EC 3.6.1.73). Catalysed by inosine/xanthosine triphosphatase: XPG1_2810.
  ITP <=> IMP. ITP + H2O <=> IMP + Diphosphate (R00720, EC 3.6.1.66). Catalysed by XTP/dITP diphosphohydrolase: XPG1_2538; nucleoside triphosphate diphosphatase: mazG.
  ITP <=> IDP. ATP + IDP <=> ADP + ITP (R00722, EC 2.7.4.6). Catalysed by nucleoside-diphosphate kinase: ndk.
  Ethanol <=> Acetaldehyde. Ethanol + NAD+ <=> Acetaldehyde + NADH + H+ (R00754, EC 1.1.1.1). Catalysed by acetaldehyde dehydrogenase / alcohol dehydrogenase: adhE; alcohol dehydrogenase: yiaY.
  D-Sorbitol <=> D-Fructose. D-Sorbitol + NAD+ <=> D-Fructose + NADH + H+ (R00875, EC 1.1.1.14). Catalysed by L-iditol 2-dehydrogenase: XPG1_3156.
  D-Ribose <=> D-Ribose 5-phosphate. ATP + D-Ribose <=> ADP + D-Ribose 5-phosphate (R01051, EC 2.7.1.15). Catalysed by ribokinase: rbsK (XPG1_0030).
  ADP-ribose <=> D-Ribose 5-phosphate. ADP-ribose + H2O <=> AMP + D-Ribose 5-phosphate (R01054, EC 3.6.1.13, 3.6.1.-). Catalysed by ADP-ribose diphosphatase: nudF (XPG1_2999); ADP compounds hydrolase: nudE (XPG1_0055).
  Histamine <=> L-Histidine. L-Histidine <=> Histamine + CO2 (R01167, EC 4.1.1.22). Catalysed by histidine decarboxylase: hdc (XPG1_1072).
  Butanal <=> Butanoyl-CoA. Butanal + CoA + NAD+ <=> Butanoyl-CoA + NADH + H+ (R01172, EC 1.2.1.10). Catalysed by acetaldehyde dehydrogenase / alcohol dehydrogenase: adhE.
  O-Acetyl-L-homoserine <=> L-Homocysteine. O-Acetyl-L-homoserine + Hydrogen sulfide <=> L-Homocysteine + Acetate (R01287, EC 2.5.1.49). Catalysed by O-acetylhomoserine (thiol)-lyase: metY.
  Acyl-[acyl-carrier protein] <=> trans-2,3-Dehydroacyl-[acyl-carrier protein]. Acyl-[acyl-carrier protein] + NADP+ <=> trans-2,3-Dehydroacyl-[acyl-carrier protein] + NADPH + H+ (R01404, EC 1.3.1.10). Catalysed by enoyl-[acyl-carrier protein] reductase I: fabI.
  Cob(I)alamin <=> Cobamide coenzyme. ATP + Cob(I)alamin <=> Triphosphate + Cobamide coenzyme (R01492, EC 2.5.1.17). Catalysed by cob(I)alamin adenosyltransferase: btuR.
  Deoxycytidine <=> dCMP. dCMP + H2O <=> Deoxycytidine + Orthophosphate (R01664, EC 3.1.3.5, 3.1.3.89). Catalysed by 5'/3'-nucleotidase: surE; 5'-deoxynucleotidase: XPG1_1227; 5'-nucleotidase / UDP-sugar diphosphatase: ushA.
  Pyridoxal <=> Pyridoxamine. Pyridoxamine + H2O + Oxygen <=> Pyridoxal + Ammonia + Hydrogen peroxide (R01710, EC 1.4.3.5). Catalysed by pyridoxamine 5'-phosphate oxidase: pdxH.
  Pyridoxal <=> Pyridoxine. Pyridoxine + Oxygen <=> Pyridoxal + Hydrogen peroxide (R01711, EC 1.4.3.5). Catalysed by pyridoxamine 5'-phosphate oxidase: pdxH.
  (R)-S-Lactoylglutathione <=> (R)-Lactate. (R)-S-Lactoylglutathione + H2O <=> Glutathione + (R)-Lactate (R01736, EC 3.1.2.6). Catalysed by hydroxyacylglutathione hydrolase: gloB (XPG1_0777), ycbL (XPG1_2185).
  O-Acetyl-L-homoserine <=> L-Homoserine. Acetyl-CoA + L-Homoserine <=> CoA + O-Acetyl-L-homoserine (R01776, EC 2.3.1.31). Catalysed by homoserine O-succinyltransferase/O-acetyltransferase: metA.
  O-Acetyl-L-homoserine <=> L-Homocysteine. O-Acetyl-L-homoserine + Thiosulfate + Thioredoxin + H+ <=> L-Homocysteine + Sulfite + Thioredoxin disulfide + Acetate (R02026). Catalysed by cystathionine gamma-synthase: metB; O-acetylhomoserine (thiol)-lyase: metY.
  Imidazole-4-acetaldehyde <=> Imidazole-4-acetate. Imidazole-4-acetaldehyde + NAD+ + H2O <=> Imidazole-4-acetate + NADH + H+ (R04065, EC 1.2.1.3). Catalysed by aldehyde dehydrogenase (NAD+): aldA.
  Mannitol <=> D-Mannitol 1-phosphate. D-Mannitol 1-phosphate + H2O <=> Mannitol + Orthophosphate (R02167, EC 3.1.3.22). Catalysed by mannitol-1-/sugar-/sorbitol-6-/2-deoxyglucose-6-phosphatase: XPG1_1349, yniC (XPG1_1528).
  (S)-Lactaldehyde <=> Methylglyoxal. (S)-Lactaldehyde + NAD+ <=> Methylglyoxal + NADH + H+ (R10715, EC 1.1.1.6). Catalysed by glycerol dehydrogenase: dhaD.
  Nicotinamide-beta-riboside <=> Nicotinamide. Nicotinamide-beta-riboside + Orthophosphate <=> Nicotinamide + alpha-D-Ribose 1-phosphate (R02294, EC 2.4.2.1). Catalysed by purine-nucleoside phosphorylase: deoD.
  Nicotinamide-beta-riboside <=> Nicotinamide D-ribonucleotide. Nicotinamide D-ribonucleotide + H2O <=> Nicotinamide-beta-riboside + Orthophosphate (R02323, EC 3.1.3.5). Catalysed by 5'/3'-nucleotidase: surE; 5'-nucleotidase / UDP-sugar diphosphatase: ushA.
  Nicotinamide D-ribonucleotide <=> NAD+. NAD+ + H2O <=> AMP + Nicotinamide D-ribonucleotide (R00103, EC 3.6.1.22, 3.6.1.9). Catalysed by NAD+ diphosphatase: nudC; nucleoside triphosphate diphosphatase: mazG.
  Nicotinamide D-ribonucleotide <=> NAD+. ATP + Nicotinamide D-ribonucleotide <=> Diphosphate + NAD+ (R00137, EC 2.7.7.1, 2.7.7.18). Catalysed by nicotinate-nucleotide adenylyltransferase: nadD; HTH-type transcriptional regulator, transcriptional repressor of NAD biosynthesis genes: nadR.
  Nicotinamide D-ribonucleotide <=> Nicotinate D-ribonucleotide. Nicotinamide D-ribonucleotide + H2O <=> Nicotinate D-ribonucleotide + Ammonia (R02322, EC 3.5.1.42). Catalysed by nicotinamide-nucleotide amidase: XPG1_2489.
  Nicotinamide-beta-riboside <=> Nicotinamide D-ribonucleotide. ATP + Nicotinamide-beta-riboside <=> ADP + Nicotinamide D-ribonucleotide (R02324, EC 2.7.1.22). Catalysed by HTH-type transcriptional regulator, transcriptional repressor of NAD biosynthesis genes: nadR.
  Deoxycytidine <=> Deoxyuridine. Deoxycytidine + H2O <=> Deoxyuridine + Ammonia (R02485, EC 3.5.4.5). Catalysed by cytidine deaminase: cdd.
  Deoxyuridine <=> dUMP. ATP + Deoxyuridine <=> ADP + dUMP (R02099, EC 2.7.1.21). Catalysed by thymidine kinase: tdk.
  Deoxyuridine <=> dUMP. dUMP + H2O <=> Deoxyuridine + Orthophosphate (R02102, EC 3.1.3.5, 3.1.3.89). Catalysed by 5'/3'-nucleotidase: surE; 5'-deoxynucleotidase: XPG1_1227; 5'-nucleotidase / UDP-sugar diphosphatase: ushA.
  Deoxyuridine <=> Uracil. Deoxyuridine + Orthophosphate <=> Uracil + 2-Deoxy-D-ribose 1-phosphate (R02484, EC 2.4.2.3, 2.4.2.4, 2.4.2.1). Catalysed by uridine phosphorylase: udp; thymidine phosphorylase: deoA; purine-nucleoside phosphorylase: deoD.
  (R)-Lactaldehyde <=> Methylglyoxal. (R)-Lactaldehyde + NAD+ <=> Methylglyoxal + NADH + H+ (R02527, EC 1.1.1.79). Catalysed by glyoxylate/hydroxypyruvate reductase: ghrA.
  (R)-S-Lactoylglutathione <=> Methylglyoxal. (R)-S-Lactoylglutathione <=> Glutathione + Methylglyoxal (R02530, EC 4.4.1.5). Catalysed by lactoylglutathione lyase: gloA (XPG1_1585).
  beta-D-Fructose 6-phosphate <=> alpha-D-Glucose 6-phosphate. alpha-D-Glucose 6-phosphate <=> beta-D-Fructose 6-phosphate (R02740, EC 5.3.1.9). Catalysed by glucose-6-phosphate isomerase: pgi.
  2-Deoxy-D-ribose 1-phosphate <=> 2-Deoxy-D-ribose 5-phosphate (R02749, EC 5.4.2.7). Catalysed by phosphopentomutase: deoB.
  2-Deoxy-D-ribose 5-phosphate <=> D-Glyceraldehyde 3-phosphate. 2-Deoxy-D-ribose 5-phosphate <=> D-Glyceraldehyde 3-phosphate + Acetaldehyde (R01066, EC 4.1.2.4). Catalysed by deoxyribose-phosphate aldolase: deoC (XPG1_2850).
  2-Deoxy-D-ribose 5-phosphate <=> Deoxyribose. 2-Deoxy-D-ribose 5-phosphate + ADP <=> Deoxyribose + ATP (R02750, EC 2.7.1.15). Catalysed by ribokinase: rbsK.
  3-Oxoacyl-[acyl-carrier protein] <=> (3R)-3-Hydroxyacyl-[acyl-carrier protein]. (3R)-3-Hydroxyacyl-[acyl-carrier protein] + NADP+ <=> 3-Oxoacyl-[acyl-carrier protein] + NADPH + H+ (R02767, EC 1.1.1.100). Catalysed by 3-oxoacyl-[acyl-carrier protein] reductase: yjgI, fabG, CBR.
  (3R)-3-Hydroxyacyl-[acyl-carrier protein] <=> trans-2,3-Dehydroacyl-[acyl-carrier protein]. (3R)-3-Hydroxyacyl-[acyl-carrier protein] <=> trans-2,3-Dehydroacyl-[acyl-carrier protein] + H2O (R10208, EC 4.2.1.59). Catalysed by 3-hydroxyacyl-[acyl-carrier protein] dehydratase / trans-2-decenoyl-[acyl-carrier protein] isomerase: fabA; 3-hydroxyacyl-[acyl-carrier-protein] dehydratase: fabZ.
  UDP-N-acetylmuramoyl-L-alanine <=> UDP-N-acetylmuramoyl-L-alanyl-D-glutamate. ATP + UDP-N-acetylmuramoyl-L-alanine + D-Glutamate <=> ADP + Orthophosphate + UDP-N-acetylmuramoyl-L-alanyl-D-glutamate (R02783, EC 6.3.2.9). Catalysed by UDP-N-acetylmuramoylalanine--D-glutamate ligase: murD (XPG1_0678).
  UDP-N-acetylmuramoyl-L-alanyl-gamma-D-glutamyl-L-lysine <=> UDPMurNAc(oyl-L-Ala-D-gamma-Glu-L-Lys-D-Ala-D-Ala). ATP + UDP-N-acetylmuramoyl-L-alanyl-gamma-D-glutamyl-L-lysine + D-Alanyl-D-alanine <=> ADP + Orthophosphate + UDPMurNAc(oyl-L-Ala-D-gamma-Glu-L-Lys-D-Ala-D-Ala) (R04573, EC 6.3.2.10). Catalysed by UDP-N-acetylmuramoyl-tripeptide--D-alanyl-D-alanine ligase: murF.
  UDPMurNAc(oyl-L-Ala-D-gamma-Glu-L-Lys-D-Ala-D-Ala) <=> MurAc(oyl-L-Ala-D-gamma-Glu-L-Lys-D-Ala-D-Ala)-diphospho-undecaprenol. UDPMurNAc(oyl-L-Ala-D-gamma-Glu-L-Lys-D-Ala-D-Ala) + di-trans,poly-cis-Undecaprenyl phosphate <=> UMP + MurAc(oyl-L-Ala-D-gamma-Glu-L-Lys-D-Ala-D-Ala)-diphospho-undecaprenol (R05629, EC 2.7.8.13). Catalysed by phospho-N-acetylmuramoyl-pentapeptide-transferase: mraY.
  MurAc(oyl-L-Ala-D-gamma-Glu-L-Lys-D-Ala-D-Ala)-diphospho-undecaprenol <=> Undecaprenyl-diphospho-N-acetylmuramoyl-(N-acetylglucosamine)-L-alanyl-gamma-D-glutamyl-L-lysyl-D-alanyl-D-alanine. MurAc(oyl-L-Ala-D-gamma-Glu-L-Lys-D-Ala-D-Ala)-diphospho-undecaprenol + UDP-N-acetyl-alpha-D-glucosamine <=> Undecaprenyl-diphospho-N-acetylmuramoyl-(N-acetylglucosamine)-L-alanyl-gamma-D-glutamyl-L-lysyl-D-alanyl-D-alanine + UDP (R05662, EC 2.4.1.227). Catalysed by UDP-N-acetylglucosamine--N-acetylmuramyl-(pentapeptide) pyrophosphoryl-undecaprenol N-acetylglucosamine transferase: murG.
  XTP <=> Xanthosine 5'-phosphate. XTP + H2O <=> Xanthosine 5'-phosphate + Diphosphate (R02720, EC 3.6.1.66). Catalysed by XTP/dITP diphosphohydrolase: XPG1_2538.
  Pantetheine <=> Pantetheine 4'-phosphate. ATP + Pantetheine <=> ADP + Pantetheine 4'-phosphate (R02971, EC 2.7.1.33). Catalysed by type I pantothenate kinase: coaA.
  UDP-N-acetylmuramoyl-L-alanine <=> UDP-N-acetylmuramate. ATP + UDP-N-acetylmuramate + L-Alanine <=> ADP + Orthophosphate + UDP-N-acetylmuramoyl-L-alanine (R03193, EC 6.3.2.8). Catalysed by UDP-N-acetylmuramate--alanine ligase: murC (XPG1_0681).
  O-Acetyl-L-homoserine <=> L-Cystathionine. O-Acetyl-L-homoserine + L-Cysteine <=> L-Cystathionine + Acetate (R03217, EC 2.5.1.48). Catalysed by cystathionine gamma-synthase: metB.
  4-Trimethylammoniobutanal <=> 4-Trimethylammoniobutanoate. 4-Trimethylammoniobutanal + NAD+ + H2O <=> 4-Trimethylammoniobutanoate + NADH + H+ (R03283, EC 1.2.1.3). Catalysed by aldehyde dehydrogenase (NAD+): aldA.
  2-Carboxy-2,5-dihydro-5-oxofuran-2-acetate <=> 2-Oxo-2,3-dihydrofuran-5-acetate. 2-Carboxy-2,5-dihydro-5-oxofuran-2-acetate <=> 2-Oxo-2,3-dihydrofuran-5-acetate + CO2 (R03470, EC 4.1.1.44). Catalysed by 4-carboxymuconolactone decarboxylase: XPG1_0070.
  2',3'-Cyclic AMP <=> 3'-AMP. 2',3'-Cyclic AMP + H2O <=> 3'-AMP (R03537, EC 3.1.4.16). Catalysed by 2',3'-cyclic-nucleotide 2'-phosphodiesterase / 3'-nucleotidase: cpdB (XPG1_2990).
  3'-AMP <=> Adenosine. 3'-AMP + H2O <=> Adenosine + Orthophosphate (R01562, EC 3.1.3.6). Catalysed by 2',3'-cyclic-nucleotide 2'-phosphodiesterase / 3'-nucleotidase: cpdB; 5'/3'-nucleotidase: surE.
  2',3'-Cyclic UMP <=> 3'-UMP. 2',3'-Cyclic UMP + H2O <=> 3'-UMP (R03538, EC 3.1.4.16). Catalysed by 2',3'-cyclic-nucleotide 2'-phosphodiesterase / 3'-nucleotidase: cpdB.
  3'-UMP <=> Uridine. 3'-UMP + H2O <=> Uridine + Orthophosphate (R01877, EC 3.1.3.6). Catalysed by 2',3'-cyclic-nucleotide 2'-phosphodiesterase / 3'-nucleotidase: cpdB; 5'/3'-nucleotidase: surE.
  Carbamate <=> Carbamoyl phosphate. ATP + Carbamate <=> ADP + Carbamoyl phosphate (R01395, EC 6.3.5.5). Catalysed by carbamoyl-phosphate synthase large subunit: carB; carbamoyl-phosphate synthase small subunit: carA.
  Selenophosphoric acid <=> L-Selenocysteinyl-tRNA(Sec). L-Seryl-tRNA(Sec) + Selenophosphoric acid <=> L-Selenocysteinyl-tRNA(Sec) + Orthophosphate (R08219, EC 2.9.1.1). Catalysed by L-seryl-tRNA(Ser) seleniumtransferase: selA (XPG1_3681).
  Glutaminyl-tRNA <=> L-Glutamine. ATP + L-Glutamine + tRNA(Gln) <=> AMP + Diphosphate + Glutaminyl-tRNA (R03652, EC 6.1.1.18). Catalysed by glutaminyl-tRNA synthetase: glnS (XPG1_2396).
  Phylloquinone <=> Phylloquinol. Phylloquinone + NADH + H+ <=> Phylloquinol + NAD+ (R03816, EC 1.6.5.2). Catalysed by NAD(P)H dehydrogenase (quinone): XPG1_3702.
  2',3'-Cyclic CMP <=> 3'-CMP. 2',3'-Cyclic CMP + H2O <=> 3'-CMP (R03929, EC 3.1.4.16). Catalysed by 2',3'-cyclic-nucleotide 2'-phosphodiesterase / 3'-nucleotidase: cpdB.
  3'-CMP <=> Cytidine. 3'-CMP + H2O <=> Cytidine + Orthophosphate (R02370, EC 3.1.3.6). Catalysed by 2',3'-cyclic-nucleotide 2'-phosphodiesterase / 3'-nucleotidase: cpdB; 5'/3'-nucleotidase: surE.
  3-Hydroxyisovaleryl-CoA <=> 3-Methylcrotonyl-CoA. 3-Hydroxyisovaleryl-CoA <=> 3-Methylcrotonyl-CoA + H2O (R04137, EC 4.2.1.17). Catalysed by 3-hydroxyacyl-CoA dehydrogenase / enoyl-CoA hydratase / 3-hydroxybutyryl-CoA epimerase: fadJ; 3-hydroxyacyl-CoA dehydrogenase / enoyl-CoA hydratase / 3-hydroxybutyryl-CoA epimerase / enoyl-CoA isomerase: fadB.
  (2S,3S)-3-Hydroxy-2-methylbutanoyl-CoA <=> 2-Methylacetoacetyl-CoA. (2S,3S)-3-Hydroxy-2-methylbutanoyl-CoA + NAD+ <=> 2-Methylacetoacetyl-CoA + NADH + H+ (R04203, EC 1.1.1.35). Catalysed by 3-hydroxyacyl-CoA dehydrogenase / enoyl-CoA hydratase / 3-hydroxybutyryl-CoA epimerase: fadJ; 3-hydroxyacyl-CoA dehydrogenase / enoyl-CoA hydratase / 3-hydroxybutyryl-CoA epimerase / enoyl-CoA isomerase: fadB.
  (2S,3S)-3-Hydroxy-2-methylbutanoyl-CoA <=> 2-Methylbut-2-enoyl-CoA. (2S,3S)-3-Hydroxy-2-methylbutanoyl-CoA <=> 2-Methylbut-2-enoyl-CoA + H2O (R04204, EC 4.2.1.17). Catalysed by 3-hydroxyacyl-CoA dehydrogenase / enoyl-CoA hydratase / 3-hydroxybutyryl-CoA epimerase: fadJ; 3-hydroxyacyl-CoA dehydrogenase / enoyl-CoA hydratase / 3-hydroxybutyryl-CoA epimerase / enoyl-CoA isomerase: fadB.
  5-Hydroxyindoleacetaldehyde <=> 5-Hydroxyindoleacetate. 5-Hydroxyindoleacetaldehyde + NAD+ + H2O <=> 5-Hydroxyindoleacetate + H+ + NADH (R04903, EC 1.2.1.3). Catalysed by aldehyde dehydrogenase (NAD+): aldA.
  Se-Methyl-L-selenocysteine <=> Methaneselenol. Se-Methyl-L-selenocysteine + H2O <=> Pyruvate + Ammonia + Methaneselenol (R09366, EC 4.4.1.1). Catalysed by cystathionine gamma-lyase: metC.
  L-Selenocysteine <=> L-Selenocystathionine. O-Phosphorylhomoserine + L-Selenocysteine <=> L-Selenocystathionine + Orthophosphate (R04944, EC 2.5.1.48). Catalysed by cystathionine gamma-synthase: metB.
  L-Selenocystathionine <=> Selenohomocysteine. L-Selenocystathionine + H2O <=> Selenohomocysteine + Ammonia + Pyruvate (R04941, EC 4.4.1.13). Catalysed by cysteine-S-conjugate beta-lyase: metC; cysteine-S-conjugate beta-lyase: XPG1_0441.
  Selenohomocysteine <=> L-Selenomethionine. Selenohomocysteine + 5-Methyltetrahydropteroyltri-L-glutamate <=> L-Selenomethionine + Tetrahydropteroyltri-L-glutamate (R09365, EC 2.1.1.14). Catalysed by 5-methyltetrahydropteroyltriglutamate--homocysteine methyltransferase: metE.
  L-Selenomethionine <=> Methaneselenol. L-Selenomethionine + H2O <=> Methaneselenol + Ammonia + 2-Oxobutanoate (R04770, EC 4.4.1.1). Catalysed by cystathionine gamma-lyase: metC.
  L-Selenomethionine <=> Selenomethionyl-tRNA(Met). ATP + L-Selenomethionine + tRNA(Met) <=> AMP + Diphosphate + Selenomethionyl-tRNA(Met) (R04773, EC 6.1.1.10). Catalysed by methionyl-tRNA synthetase: metG (XPG1_2265).
  L-Selenocysteine <=> L-Selenocystathionine. O-Succinyl-L-homoserine + L-Selenocysteine <=> L-Selenocystathionine + Succinate (R04946, EC 2.5.1.48). Catalysed by cystathionine gamma-synthase: metB.
  2',3'-Cyclic GMP <=> Guanosine 3'-phosphate. 2',3'-Cyclic GMP + H2O <=> Guanosine 3'-phosphate (R05135, EC 3.1.4.16). Catalysed by 2',3'-cyclic-nucleotide 2'-phosphodiesterase / 3'-nucleotidase: cpdB.
  Guanosine 3'-phosphate <=> Guanosine. Guanosine 3'-phosphate + H2O <=> Guanosine + Orthophosphate (R02148, EC 3.1.3.6). Catalysed by 2',3'-cyclic-nucleotide 2'-phosphodiesterase / 3'-nucleotidase: cpdB; 5'/3'-nucleotidase: surE.
  trans-3-Chloroacrylic acid <=> trans-3-Chloroallyl aldehyde. trans-3-Chloroallyl aldehyde + H2O <=> trans-3-Chloroacrylic acid + 2 H+ (R05237, EC 1.2.1.3). Catalysed by aldehyde dehydrogenase (NAD+): aldA.
  trans-3-Chloroallyl aldehyde <=> trans-3-Chloro-2-propene-1-ol. trans-3-Chloro-2-propene-1-ol + NAD+ <=> trans-3-Chloroallyl aldehyde + NADH + H+ (R05233, EC 1.1.1.1). Catalysed by acetaldehyde dehydrogenase / alcohol dehydrogenase: adhE; alcohol dehydrogenase: yiaY.
  cis-3-Chloroacrylic acid <=> cis-3-Chloroallyl aldehyde. cis-3-Chloroallyl aldehyde + H2O <=> cis-3-Chloroacrylic acid + 2 H+ (R05238, EC 1.2.1.3). Catalysed by aldehyde dehydrogenase (NAD+): aldA.
  cis-3-Chloroallyl aldehyde <=> cis-3-Chloro-2-propene-1-ol. cis-3-Chloro-2-propene-1-ol + NAD+ <=> cis-3-Chloroallyl aldehyde + NADH + H+ (R05234, EC 1.1.1.1). Catalysed by acetaldehyde dehydrogenase / alcohol dehydrogenase: adhE; alcohol dehydrogenase: yiaY.
  Chloroacetic acid <=> Chloroacetaldehyde. Chloroacetaldehyde + NAD+ + H2O <=> Chloroacetic acid + NADH + H+ (R05286, EC 1.2.1.3). Catalysed by aldehyde dehydrogenase (NAD+): aldA.
  Reduced riboflavin <=> Riboflavin. Reduced riboflavin + NADP+ <=> Riboflavin + NADPH + H+ (R05707, EC 1.5.1.41). Catalysed by NAD(P)H-flavin reductase: fre.
  N-Acetyl-D-galactosamine <=> N-Acetyl-D-galactosamine 6-phosphate. N-Acetyl-D-galactosamine + Protein N(pi)-phospho-L-histidine <=> N-Acetyl-D-galactosamine 6-phosphate + Protein histidine (R08366, EC 2.7.1.-). Catalysed by N-acetylgalactosamine PTS system EIIA component: XPG1_0599; N-acetylgalactosamine PTS system EIIB component: agaV (XPG1_0596); N-acetylgalactosamine PTS system EIIC component: XPG1_0597; N-acetylgalactosamine PTS system EIID component: agaD (XPG1_0598).
  D-Galactosamine <=> D-Galactosamine 6-phosphate. D-Galactosamine + Protein N(pi)-phospho-L-histidine <=> D-Galactosamine 6-phosphate + Protein histidine (R08367, EC 2.7.1.-). Catalysed by N-acetylgalactosamine PTS system EIIA component: XPG1_0599.
  Reduced riboflavin <=> Riboflavin. Reduced riboflavin + NAD+ <=> Riboflavin + NADH + H+ (R09750, EC 1.5.1.41). Catalysed by NAD(P)H-flavin reductase: fre.
  1D-chiro-Inositol <=> 1-Keto-D-chiro-inositol. 1D-chiro-Inositol + NAD+ <=> 1-Keto-D-chiro-inositol + NADH + H+ (R09951, EC 1.1.1.369). Catalysed by myo-inositol 2-dehydrogenase / D-chiro-inositol 1-dehydrogenase: idhA.
  Propan-2-ol <=> Acetone. Propan-2-ol + NAD+ <=> Acetone + NADH + H+ (R10703, EC 1.1.1.-). Catalysed by alcohol dehydrogenase: XPG1_3014.
  Propane-1,2-diol <=> Hydroxyacetone. Propane-1,2-diol + NAD+ <=> Hydroxyacetone + NADH + H+ (R10717, EC 1.1.1.6). Catalysed by glycerol dehydrogenase: dhaD.
  L-Allothreonine <=> L-2-Amino-3-oxobutanoic acid. L-Allothreonine + NADP+ <=> L-2-Amino-3-oxobutanoic acid + NADPH + H+ (R10851, EC 1.1.1.381). Catalysed by 3-hydroxy acid dehydrogenase / malonic semialdehyde reductase: ydfG.
  (S)-2-Aminobutanoate <=> 2-Oxobutanoate. (S)-2-Aminobutanoate + 2-Oxoglutarate <=> 2-Oxobutanoate + L-Glutamate (R10991, EC 2.6.1.42). Catalysed by branched-chain amino acid aminotransferase: ilvE.
  (S)-2-Aminobutanoate <=> gamma-L-Glutamyl-L-2-aminobutyrate. ATP + L-Glutamate + (S)-2-Aminobutanoate <=> ADP + Orthophosphate + gamma-L-Glutamyl-L-2-aminobutyrate (R10993, EC 6.3.2.2). Catalysed by glutamate---cysteine ligase: gshA.
  gamma-L-Glutamyl-L-2-aminobutyrate <=> Ophthalmate. ATP + gamma-L-Glutamyl-L-2-aminobutyrate + Glycine <=> ADP + Orthophosphate + Ophthalmate (R10994, EC 6.3.2.3). Catalysed by glutathione synthase: gshB.
  H. pylori KDO2-lipid IVA <=> Stearoyl-KDO2-lipid IVA. Octadecanoyl-[acyl-carrier protein] + H. pylori KDO2-lipid IVA <=> Stearoyl-KDO2-lipid IVA + Acyl-carrier protein (R12193, EC 2.3.1.-). Catalysed by Kdo2-lipid IVA lauroyltransferase/acyltransferase: htrB.
  Acyl-[acyl-carrier protein] <=> Acyl phosphate. Acyl-[acyl-carrier protein] + Orthophosphate <=> Acyl phosphate + Acyl-carrier protein (R12240, EC 2.3.1.274). Catalysed by phosphate acyltransferase: plsX (XPG1_1315).
  Acyl-[acyl-carrier protein] + Malonyl-[acyl-carrier protein] <=> 3-Oxoacyl-[acyl-carrier protein] + CO2 + Acyl-carrier protein (R02768, EC 2.3.1.179, 2.3.1.41). Catalysed by 3-oxoacyl-[acyl-carrier-protein] synthase I: fabB, XPG1_3709; 3-oxoacyl-[acyl-carrier-protein] synthase II: fabF, XPG1_2587, XPG1_3707.

[Other genes on the map]
  ybgT (XPG1_CDS2277925R): YbgT [K00424; EC 7.1.1.7]
  atpB (XPG1_0021): ATP synthase subunit a [K02108]
  atpF (XPG1_0019): ATP synthase subunit b [K02109]
  atpE (XPG1_0020): ATP synthase subunit c [K02110]
  atpA (XPG1_0017): ATP synthase subunit alpha [K02111; EC 7.1.2.2, 7.2.2.1]
  atpD (XPG1_0015): ATP synthase subunit beta [K02112; EC 7.1.2.2, 7.2.2.1]
  atpH (XPG1_0018): ATP synthase subunit delta [K02113]
  atpC (XPG1_0014): ATP synthase epsilon chain [K02114]
  atpG (XPG1_0016): ATP synthase gamma chain [K02115]
  cyoC (XPG1_0455): Cytochrome o ubiquinol oxidase subunit 3 [K02299]
  cyoD (XPG1_0454): Cytochrome o ubiquinol oxidase protein CyoD [K02300]
  nagB (XPG1_2407): Glucosamine-6-phosphate deaminase [K02564; EC 3.5.99.6]
  rfaC (XPG1_3630): Lipopolysaccharide heptosyltransferase 1 [K02841; EC 2.4.99.23]
  rfaF (XPG1_3629): ADP-heptose--LPS heptosyltransferase 2 [K02843; EC 2.4.99.24]
  XPG1_3635: Lipopolysaccharide core biosynthesis protein RfaG (Glucosyltransferase I) [K02844; EC 2.4.1.-]
  rfaL (XPG1_3597): O-antigen ligase [K02847; EC 2.4.99.26]
  rfaQ (XPG1_3634): Lipopolysaccharide core heptosyltransferase rfaQ [K02849; EC 2.4.99.25]
  waaK (XPG1_3598): Lipopolysaccharide 1,2-N-acetylglucosaminetransferase [K03280; EC 2.4.1.56]
  ftsI (XPG1_0674): Peptidoglycan synthase ftsI [K03587; EC 3.4.16.4]
  mtgA (XPG1_3281): Monofunctional biosynthetic peptidoglycan transglycosylase [K03814; EC 2.4.99.28]
  ndh (XPG1_1330): NADH dehydrogenase [K03885; EC 1.6.5.9]
  mrcB (XPG1_0612): Penicillin-binding protein 1B [Includes: Penicillin-insensitive transglycosylase; Penicillin-sensitive transpeptidase] [K05365; EC 2.4.99.28, 3.4.16.4]
  mrcA (XPG1_0054): Penicillin-binding protein 1A [Includes: Penicillin-insensitive transglycosylase; Penicillin-sensitive transpeptidase] [K05366; EC 2.4.99.28, 3.4.16.4]
  pbpC (XPG1_1100): Penicillin-binding protein 1C [Includes: Penicillin-insensitive transglycosylase; Transpeptidase-like module] [K05367; EC 2.4.99.28]
  mrdA (XPG1_2427): Penicillin-binding protein 2 [K05515; EC 3.4.16.4]
  dacC (XPG1_2246): D-alanyl-D-alanine carboxypeptidase dacC [K07258; EC 3.4.16.4]
  dacA (XPG1_2430): D-alanyl-D-alanine carboxypeptidase dacA [K07258; EC 3.4.16.4]
  dacB (XPG1_3399): D-alanyl-D-alanine carboxypeptidase dacB [K07259; EC 3.4.16.4, 3.4.21.-]
  XPG1_1784: conserved protein of unknown function [K29029; EC 5.3.2.2]

[Modules complete in this genome]
  Valine/isoleucine biosynthesis, pyruvate => valine / 2-oxobutanoate => isoleucine (M00019)
  Serine biosynthesis, glycerate-3P => serine (M00020)
  Cysteine biosynthesis, serine => cysteine (M00021)
  Shikimate pathway, phosphoenolpyruvate + erythrose-4P => chorismate (M00022)
  Tryptophan biosynthesis, chorismate => tryptophan (M00023)
  Phenylalanine biosynthesis, chorismate => phenylpyruvate => phenylalanine (M00024)
  Tyrosine biosynthesis, chorismate => HPP => tyrosine (M00025)
  Riboflavin biosynthesis, plants and bacteria, GTP => riboflavin/FMN/FAD (M00125)
  Tetrahydrofolate biosynthesis, GTP => THF (M00126)
  Fumarate reductase, prokaryotes (M00150)
  Histidine biosynthesis, PRPP => histidine (M00026)
  Thiamine biosynthesis, prokaryotes, AIR (+ DXP/tyrosine) => TMP/TPP (M00127)
  De novo purine biosynthesis, PRPP + glutamine => IMP (M00048)
  Adenine ribonucleotide biosynthesis, IMP => ADP,ATP (M00049)
  Guanine ribonucleotide biosynthesis, IMP => GDP,GTP (M00050)
  De novo pyrimidine biosynthesis, glutamine (+ PRPP) => UMP (M00051)
  Pyrimidine ribonucleotide biosynthesis, UMP => UDP/UTP,CDP/CTP (M00052)
  Deoxyribonucleotide biosynthesis, ADP/GDP/CDP/UDP => dATP/dGTP/dCTP/dUTP (M00053)
  beta-Oxidation, acyl-CoA synthesis (M00086)
  KDO2-lipid A biosynthesis, Raetz pathway, LpxL-LpxM type (M00060)
  CMP-KDO biosynthesis, ribulose-5P => CMP-KDO (M00063)
  ADP-LDmanHep biosynthesis, sedoheptulose-7P => ADP-LDmanHep (M00064)
  Cytochrome bd ubiquinol oxidase (M00153)
  Cysteine biosynthesis, homocysteine + serine => cysteine (M00338)
  Histidine degradation, histidine => N-formiminoglutamate => glutamate (M00045)
  NADH:quinone oxidoreductase, prokaryotes (M00144)
  Succinate dehydrogenase, prokaryotes (M00149)
  Citrate cycle, first carbon oxidation, oxaloacetate => 2-oxoglutarate (M00010)
  Citrate cycle, second carbon oxidation, 2-oxoglutarate => oxaloacetate (M00011)
  Glyoxylate cycle (M00012)
  Glycolysis, core module involving three-carbon compounds (M00002)
  Gluconeogenesis, oxaloacetate => fructose-6P (M00003)
  Pentose phosphate pathway (Pentose phosphate cycle) (M00004)
  PRPP biosynthesis, ribose-5P => PRPP (M00005)
  Pentose phosphate pathway, oxidative phase, glucose-6P => ribulose-5P (M00006)
  Glycolysis (Embden-Meyerhof pathway), glucose => pyruvate (M00001)
  Ubiquinone biosynthesis, prokaryotes, chorismate (+ polyprenyl-PP) => ubiquinol (M00117)
  Glutathione biosynthesis, glutamate => glutathione (M00118)
  Pentose phosphate pathway, non-oxidative phase, fructose-6P => ribose-5P (M00007)
  Citrate cycle (TCA cycle, Krebs cycle) (M00009)
  Proline biosynthesis, glutamate => proline (M00015)
  Methionine biosynthesis, aspartate => homoserine => methionine (M00017)
  Threonine biosynthesis, aspartate => homoserine => threonine (M00018)
  Coenzyme A biosynthesis, pantothenate => CoA (M00120)
  Heme biosynthesis, plants and bacteria, glutamate => heme (M00121)
  Biotin biosynthesis, pimeloyl-ACP/CoA => biotin (M00123)
  Pyridoxal phosphate biosynthesis, erythrose-4P => pyridoxal-P (M00124)
  Assimilatory sulfate reduction, sulfate => H2S (M00176)
  UDP-Glc biosynthesis, Glc => UDP-Glc (M00549)
  Galactonate degradation, De Ley-Doudoroff pathway, galactonate => glycerate-3P (M00552)
  Glycine cleavage system (M00621)
  Und-P-alpha-L-Ara4N biosynthesis, UDP-Glc => UDP-L-Ara4FN => Und-P-alpha-L-Ara4N (M00761)
  Cytochrome o ubiquinol oxidase (M00417)
  Isoleucine biosynthesis, threonine => 2-oxobutanoate => isoleucine (M00570)
  Pimeloyl-ACP biosynthesis, BioC-BioH pathway, malonyl-ACP => pimeloyl-ACP (M00572)
  F-type ATPase, prokaryotes and chloroplasts (M00157)
  Phosphate acetyltransferase-acetate kinase pathway, acetyl-CoA => acetate (M00579)
  Leucine biosynthesis, 2-oxoisovalerate => 2-oxoisocaproate (M00432)
  Fatty acid biosynthesis, initiation (M00082)
  Fatty acid biosynthesis, elongation (M00083)
  CAM (Crassulacean acid metabolism), dark (M00168)
  Pyruvate oxidation, pyruvate => acetyl-CoA (M00307)
  beta-Oxidation (M00087)
  Phosphatidylethanolamine (PE) biosynthesis, PA => PS => PE (M00093)
  Arginine biosynthesis, ornithine => arginine (M00844)
  Siroheme biosynthesis, glutamyl-tRNA => siroheme (M00846)
  Glycogen degradation, glycogen => glucose-6P (M00855)
  Arginine succinyltransferase pathway, arginine => glutamate (M00879)
  Lipoic acid biosynthesis, plants and bacteria, octanoyl-ACP => dihydrolipoyl-E2/H (M00881)
  Molybdenum cofactor biosynthesis, GTP => molybdenum cofactor (M00880)
  Pyrimidine deoxyribonucleotide biosynthesis, UDP => dTTP (M00938)
  Proline degradation, proline => glutamate (M00970)
  UDP-GlcNAc biosynthesis, prokaryotes, Fru-6P => UDP-GlcNAc (M00909)
  UDP-MurNAc biosynthesis, Fru-6P => UDP-MurNAc (M00995)
  PreQ1 biosynthesis, GTP => 7-Aminomethyl-7-deazaguanine (M00988)
  UDP-GlcA/GalA biosynthesis, UDP-Glc => UDP-GlcA => UDP-GalA (M00999)
  UDP-ManNAcA biosynthesis, UDP-GlcNAc => UDP-ManNAcA (M01014)
  dTDP-D-Fuc4NAc biosynthesis, Glc-1P => dTDP-D-Fuc4NAc (M01025)
  Methylcitrate cycle (M00982)

[Related pathways]
  Glycolysis / Gluconeogenesis; Citrate cycle (TCA cycle); Pentose phosphate pathway; Pentose and glucuronate interconversions; Fructose and mannose metabolism; Galactose metabolism; Ascorbate and aldarate metabolism; Fatty acid biosynthesis; Fatty acid degradation; Ubiquinone and other terpenoid-quinone biosynthesis; Oxidative phosphorylation; Arginine biosynthesis; Purine metabolism; Pyrimidine metabolism; Alanine, aspartate and glutamate metabolism; Glycine, serine and threonine metabolism; Monobactam biosynthesis; Cysteine and methionine metabolism; Valine, leucine and isoleucine degradation; Valine, leucine and isoleucine biosynthesis; Lysine biosynthesis; Lysine degradation; Arginine and proline metabolism; Carbapenem biosynthesis; Histidine metabolism; Tyrosine metabolism; Phenylalanine metabolism; Benzoate degradation; Tryptophan metabolism; Phenylalanine, tyrosine and tryptophan biosynthesis; Novobiocin biosynthesis; Phenazine biosynthesis; beta-Alanine metabolism; Taurine and hypotaurine metabolism; Selenocompound metabolism; Cyanoamino acid metabolism; D-Amino acid metabolism; Glutathione metabolism; Starch and sucrose metabolism; Amino sugar and nucleotide sugar metabolism; Streptomycin biosynthesis; Polyketide sugar unit biosynthesis; Acarbose and validamycin biosynthesis; Lipopolysaccharide biosynthesis; O-Antigen nucleotide sugar biosynthesis; O-Antigen repeat unit biosynthesis; Exopolysaccharide biosynthesis; Peptidoglycan biosynthesis; Teichoic acid biosynthesis; Glycerolipid metabolism; Inositol phosphate metabolism; Glycerophospholipid metabolism; alpha-Linolenic acid metabolism; Pyruvate metabolism; Chloroalkane and chloroalkene degradation; Naphthalene degradation; Aminobenzoate degradation; Glyoxylate and dicarboxylate metabolism; Propanoate metabolism; Butanoate metabolism; C5-Branched dibasic acid metabolism; One carbon pool by folate; Methane metabolism; Carbon fixation by Calvin cycle; Other carbon fixation pathways; Thiamine metabolism; Riboflavin metabolism; Vitamin B6 metabolism; Nicotinate and nicotinamide metabolism; Pantothenate and CoA biosynthesis; Biotin metabolism; Lipoic acid metabolism; Folate biosynthesis; Porphyrin metabolism; Terpenoid backbone biosynthesis; Pinene, camphor and geraniol degradation; Nitrogen metabolism; Sulfur metabolism; Caprolactam degradation; Biosynthesis of various other secondary metabolites; Biosynthesis of various antibiotics; Biosynthesis of various plant secondary metabolites; Biosynthesis of unsaturated fatty acids; Biosynthesis of siderophore group nonribosomal peptides
